MetaCyc:pyrimidine deoxyribonucleotides de novo biosynthesis II in an organism or community that the file does not name
Subsystem of Model Exported from COBRA Toolbox (emilpaulitz/PCM), a genome-scale metabolic model of an organism or community that the file does not name. It holds 4 reactions and 3 genes.

1. ATP:dTDP phosphotransferase (R02093), EC 2.7.4.6
   Adenosine 5-triphosphate + H+, proton + dTDP <=> Adenosine 5-diphosphate + dTTP  (chloroplast)
   Genes: HHK36_007521 or HHK36_015720 or HHK36_015745

2. dUTP nucleotidohydrolase (R02100), EC 3.6.1.23
   H2O, water + H+, proton + dUTP => Diphosphate, Pyrophosphate + dUMP  (chloroplast)
   Genes: unknown gene
   Note: Evidence and GPR from Uniprot or BRENDA

3. UTP:formate 2'-oxidoreductase (R11635), EC 1.1.98.6
   Formate + Uridine triphosphate + H+, proton => H2O, water + CO2, carbon dioxide + dUTP  (chloroplast)
   Note: Evidence and GPR from Uniprot or BRENDA

4. dCTP aminohydrolase (R02325), EC 3.5.4.13
   H2O, water + dCTP => Ammonia + 3 H+, proton + dUTP  (chloroplast)
   Note: Evidence and GPR from Uniprot or BRENDA